Model Exported from COBRA Toolbox (emilpaulitz/PCM): Lysine biosynthesis
Organism: an organism or community that the file does not name
8 reactions and 8 genes.

- Adenosine 5-triphosphate + Aspartate => Adenosine 5-diphosphate + Aspartyl-4-phosphate in the chloroplast. ATP:L-aspartate 4-phosphotransferase (EC 2.7.2.4), encoded by ATAre_6_1G37750 or ATAre_6_3G11070 or ATAre_6_4G27020 or ATAre_6_5G21100. Rhea 23776, 23777; KEGG R00480; MetaNetX MNXR96085.
- NADP+ + Orthophosphate + Aspartate 4-semialdehyde <=> NADPH + H+, proton + Aspartyl-4-phosphate in the chloroplast. L-Aspartate-4-semialdehyde:NADP+ oxidoreductase (phosphorylating) (EC 1.2.1.11), no gene assigned. Rhea 24284, 24285; KEGG R02291; MetaNetX MNXR96039.
- NAD+ + Homoserine <=> NADH + H+, proton + Aspartate 4-semialdehyde in the chloroplast. L-Homoserine:NAD+ oxidoreductase (EC 1.1.1.3), encoded by ATAre_6_1G37750 or ATAre_6_4G27020. Rhea 15757, 15758; KEGG R01773; MetaNetX MNXR100735.
- NADP+ + Homoserine <=> NADPH + H+, proton + Aspartate 4-semialdehyde in the chloroplast. L-homoserine:NADP+ oxidoreductase (EC 1.1.1.3), encoded by ATAre_6_1G37750 or ATAre_6_4G27020. Rhea 15761, 15762; KEGG R01775; MetaNetX MNXR100734.
- H2O, water + NAD+ + 2,3,4,5-Tetrahydrodipicolinate <=> NADH + H+, proton + (2S,4S)-4-Hydroxy-2,3,4,5-tetrahydrodipicolinate in the chloroplast. 2,3,4,5-tetrahydrodipicolinate:NAD+ 4-oxidoreductase (EC 1.17.1.8), encoded by ATAre_6_2G42790 or ATAre_6_3G54650. Rhea 35323, 35324; KEGG R04198; MetaNetX MNXR108727.
- H2O, water + NADP+ + 2,3,4,5-Tetrahydrodipicolinate <=> NADPH + H+, proton + (2S,4S)-4-Hydroxy-2,3,4,5-tetrahydrodipicolinate in the chloroplast. 2,3,4,5-tetrahydrodipicolinate:NADP+ 4-oxidoreductase (EC 1.17.1.8), encoded by ATAre_6_2G42790 or ATAre_6_3G54650. Rhea 35331, 35332; KEGG R04199; MetaNetX MNXR148597.
- alpha-Ketoglutarate, 2-Oxoglutarate + Diaminopimelate <=> H2O, water + Glutamate + H+, proton + 2,3,4,5-Tetrahydrodipicolinate in the chloroplast. LL-2,6-diaminoheptanedioate:2-oxoglutarate aminotransferase (EC 2.6.1.83), encoded by ATAre_6_4G40790. Rhea 23988, 23989; KEGG R07613; MetaNetX MNXR97144.
- Diaminopimelate <=> meso-Diaminopimelate in the chloroplast. LL-2,6-Diaminoheptanedioate 2-epimerase (EC 5.1.1.7), encoded by ATAre_6_3G48770. Rhea 15393, 15394; KEGG R02735; MetaNetX MNXR97143.

Genes: ATAre_6_1G37750, ATAre_6_3G11070, ATAre_6_4G27020, ATAre_6_5G21100, ATAre_6_3G48770, ATAre_6_2G42790, ATAre_6_3G54650, ATAre_6_4G40790